filtered-Reactions.tbl (DriesClose/Validation-PaRMMoSaHN): L-phenylalanine degradation VI (Stickland reaction)
Organism: an organism or community that the file does not name
3 reactions and 1 gene.

1. L-Tryptophan:2-oxoglutarate aminotransferase, EC 2.6.1.1, 2.6.1.57, 2.6.1.27
   2-Oxoglutarate + L-Tryptophan <-> L-Glutamate + Indolepyruvate  (cytosol)
   Genes: KMAKEL_08250
   KEGG R00684; MetaNetX MNXR104947

2. L-Phenylalanine:2-oxoglutarate aminotransferase, EC 2.6.1.1, 2.6.1.57, 2.6.1.27
   2-Oxoglutarate + L-Phenylalanine <-> L-Glutamate + Phenylpyruvate  (cytosol)
   Genes: KMAKEL_08250
   MetaNetX MNXR102631

3. 5-Hydroxy-L-tryptophan:2-oxoglutarate aminotransferase, EC 2.6.1.1, 2.6.1.57, 2.6.1.27
   2-Oxoglutarate + 5-Hydroxy-L-tryptophan <-> L-Glutamate + 5-Hydroxyindolepyruvate  (cytosol)
   Genes: KMAKEL_08250
   MetaNetX MNXR107675